Biosynthesis of type II polyketide products in Burkholderia sp. CCGE1001
Subsystem of Path2Models BMID000000141256, a genome-scale metabolic model of Burkholderia sp. CCGE1001. It holds 1 reaction and 6 genes.
The model assigns no subsystems; reactions are grouped by the KEGG pathway of their KEGG reaction, so a group may be only a fragment of its pathway. Arrows are two-way because the pipeline did not curate directions.

- 2 H(+) + NADH(2-) + flavin mononucleotide ⇌ FMNH2 + NAD(+) in the intracellular. FMNH2:NAD+ oxidoreductase (EC 1.5.1.-, 1.5.1.29, 1.5.1.39, 1.5.1.41, 1.5.1.42), encoded by BC1001_3879 or MetaCyc_GI28_4731_MONOMER or MetaCyc_GI28_5484_MONOMER or MetaCyc_GI28_5925_MONOMER or MetaCyc_GI28_2393_MONOMER or MetaCyc_GI28_3620_MONOMER.

Genes: BC1001_3879, MetaCyc_GI28_4731_MONOMER, MetaCyc_GI28_5484_MONOMER, MetaCyc_GI28_5925_MONOMER, MetaCyc_GI28_2393_MONOMER, MetaCyc_GI28_3620_MONOMER